AGORA2 Escherichia coli P0305260 1: Vitamin B12 metabolism
Organism: Escherichia coli P0305260 1
20 reactions and 11 genes.

1. adenosylcobinamide-phosphate synthase, EC 6.3.1.10
   adenosyl-cobyric acid + 1-Aminopropan-2-ol + ATP -> Adenosyl cobinamide + ADP + H+ + phosphate  (cytosol)
   Genes: 1125644.3.1088.peg

2. Adenosyl cobinamide kinase, EC 2.7.1.156
   Adenosyl cobinamide + ATP -> Adenosyl cobinamide phosphate + ADP + H+  (cytosol)
   Genes: ECP03052601_RS10540

3. Adenosyl cobinamide phosphate guanyltransferase, EC 2.7.1.156
   Adenosyl cobinamide phosphate + GTP + H+ -> Adenosine-GDP-cobinamide + Diphosphate  (cytosol)
   Genes: 1125644.3.2041_35.peg

4. Adenosylcobalamin 5-phosphate synthase, EC 3.1.3.73
   Adenosine-GDP-cobinamide + N1-(alpha-D-ribosyl)-5,6-dimethylbenzimidazole -> Adenosylcobalamin + GMP + H+  (cytosol)
   Genes: 1125644.3.2040_37.peg

5. cob(I)alamin adenosyltransferase, EC 2.5.1.17
   ATP + Cob(I)alamin + H+ <-> Adenosylcobalamin + triphosphate(5-)  (cytosol)

6. Cobinamide adenyltransferase, EC 2.5.1.17
   ATP + Cobinamide + H+ <-> Adenosyl cobinamide + triphosphate(5-)  (cytosol)
   Genes: ECP03052601_RS06655

7. Adenosyl cobinamide kinase (GTP), EC 2.7.1.156
   Adenosyl cobinamide + GTP -> Adenosyl cobinamide phosphate + GDP + H+  (cytosol)
   Genes: ECP03052601_RS10540

8. adenosylcobinamide-phosphate synthase, EC 6.3.1.10
   adenosyl-cobyric acid + D-1-Aminopropan-2-ol O-phosphate + ATP -> Adenosyl cobinamide phosphate + ADP + H+ + phosphate  (cytosol)
   Genes: 1125644.3.1088.peg

9. precorrin-4 C11-methyltransferase, EC 2.1.1.133
   S-Adenosyl-L-methionine + cobalt-precorrin 4 -> S-Adenosyl-L-homocysteine + cobalt-precorrin 5 + H+  (cytosol)

10. S adenosyl L methionine precorrin 1 C methyltransferase
   S-Adenosyl-L-methionine + Precorrin 1 <-> S-Adenosyl-L-homocysteine + dihydrosirohydrochlorin  (cytosol)
   Genes: ECP03052601_RS17400

11. S adenosyl L methionine uroporphyrinogen III C methyltransferase
   S-Adenosyl-L-methionine + Uroporphyrinogen III <-> S-Adenosyl-L-homocysteine + H+ + Precorrin 1  (cytosol)
   Genes: ECP03052601_RS17400

12. sirohydrochlorin dehydrogenase (NAD), EC 1.3.1.76, 2.1.1.107
   dihydrosirohydrochlorin + NAD+ -> H+ + NADH + sirohydrochlorin  (cytosol)
   Genes: 1125644.3.3415_1.peg or 1125644.3.3415_1.peg

13. sirohydrochlorin ferrochelatase, EC 2.1.1.107, 1.3.1.76, 4.99.1.4
   Fe2+ + sirohydrochlorin -> 3 H+ + Siroheme  (cytosol)
   Genes: ECP03052601_RS17400

14. precorrin-5 C1-methyltransferase, EC 2.1.1.-
   S-Adenosyl-L-methionine + cobalt-precorrin 5 + H2O -> Acetaldehyde + S-Adenosyl-L-homocysteine + cobalt-precorrin 6 + H+  (cytosol)

15. Oxygen Independent coproporphyrinogen-III oxidase, EC 1.3.99.22
   2 S-Adenosyl-L-methionine + Coproporphyrinogen III -> 2 CO2 + 2 5-Deoxyadenosine + 2 L-methionine + Protoporphyrinogen IX  (cytosol)
   Genes: ECP03052601_RS20380

16. protoporphyrinogen oxidase (anaerobic), EC 1.3.3.4
   3 Fumarate + Protoporphyrinogen IX -> Protoporphyrin + 3 Succinate  (cytosol)
   Genes: ECP03052601_RS20295

17. cob(II)yrinic acid a,c-diamide reductase, EC 1.16.8.1
   2 Cob(II)yrinate a,c diamide + NADH -> 2 Cob(I)yrinate a,c diamide + H+ + NAD+  (cytosol)

18. cob(I)yrinic acid a,c-diamide adenosyltransferase, EC 2.5.1.17
   ATP + Cob(I)yrinate a,c diamide + H+ -> Adenosyl cobyrinate diamide + triphosphate(5-)  (cytosol)
   Genes: 1125644.3.1293_29.peg

19. L threonine kinase, EC 2.7.1.177
   ATP + L-threonine -> ADP + H+ + L-Threonine O-3-phosphate  (cytosol)

20. alpha-ribazole 5-phosphate phosphatase, EC 3.1.3.-
   N1-(5-Phospho-alpha-D-ribosyl)-5,6-dimethylbenzimidazole + H2O -> phosphate + N1-(alpha-D-ribosyl)-5,6-dimethylbenzimidazole  (cytosol)
   Genes: ECP03052601_RS02580

Genes: 1125644.3.2041_35.peg, 1125644.3.1088.peg, ECP03052601_RS10540, 1125644.3.2040_37.peg, ECP03052601_RS06655, ECP03052601_RS20380, 1125644.3.1293_29.peg, ECP03052601_RS17400, ECP03052601_RS20295, ECP03052601_RS02580, 1125644.3.3415_1.peg